AGORA2 Acinetobacter baumannii ANC 4097: Nucleotide interconversion
Organism: Acinetobacter baumannii ANC 4097
56 reactions and 31 genes.

1. Adenylate Kinase, EC 2.7.4.3
   AMP + ATP <=> 2 ADP  (cytosol)
   Genes: 1217638.3.1006_17.peg
   Rhea 12976; KEGG R00127; MetaNetX MNXR95450

2. adenylate kinase (Inorganic triphosphate), EC 2.7.4.3
   AMP + triphosphate(5-) <=> ADP + Diphosphate  (cytosol)
   Genes: F912_RS10785
   MetaNetX MNXR480

3. Adentylate Kinase (GTP), EC 2.7.4.10, 2.7.4.4
   AMP + GTP <=> ADP + GDP  (cytosol)
   Genes: 1217638.3.1006_17.peg
   MetaNetX MNXR95452

4. Adenylate Cyclase, EC 4.6.1.1
   ATP => 3,5-cyclic AMP(1-) + Diphosphate  (cytosol)
   Genes: (F912_RS14510 or F912_RS19685) or (F912_RS14510 or F912_RS19685)
   Rhea 15392; KEGG R00089; MetaNetX MNXR95444

5. ADPribose Diphosphatase, EC 3.6.1.13
   ADPribose + H2O => AMP + 2 H+ + alpha-D-Ribose 5-phosphate  (cytosol)
   Genes: F912_RS07135 or F912_RS0104575
   MetaNetX MNXR95480

6. Adenylosuccinate Synthase, EC 6.3.4.4
   L-aspartate + GTP + IMP => N6-(1,2-Dicarboxyethyl)-AMP + GDP + 2 H+ + phosphate  (cytosol)
   Genes: 1217638.3.1241.peg
   Rhea 15756; KEGG R01135; MetaNetX MNXR95495

7. Ap4A hydrolase, EC 3.6.1.41
   P(1),P(4)-bis(5-adenosyl) tetraphosphate(4-) + H2O => 2 ADP + 2 H+  (cytosol)
   Genes: F912_RS05090
   MetaNetX MNXR734

8. 3, 5-Bisphosphate Nucleotidase, EC 3.1.3.7, 3.1.3.97
   H2O + adenosine 3,5-bismonophosphate(4-) => AMP + phosphate  (cytosol)
   Genes: F912_RS14460
   Rhea 10043; KEGG R00188; MetaNetX MNXR96321

9. Cytidylate Kinase (CMP), EC 2.7.4.14, 2.7.4.25
   ATP + CMP <=> ADP + CDP  (cytosol)
   Genes: F912_RS14345
   Rhea 11603; KEGG R00512; MetaNetX MNXR97047

10. adenylate kinase (CTP)
   AMP + CTP <=> ADP + CDP  (cytosol)
   Genes: 1217638.3.1006_17.peg

11. Nucleoside-Diphosphate Kinase (ATP:CDP), EC 2.7.4.6
   ATP + CDP <=> ADP + CTP  (cytosol)
   Genes: F912_RS08345
   Rhea 25240; KEGG R00570; MetaNetX MNXR101936

12. dCTP deaminase, EC 3.5.4.13
   CTP + H2O + H+ => Ammonium + UTP  (cytosol)
   Genes: F912_RS09505
   MetaNetX MNXR82167

13. CTP Synthase (NH3), EC 6.3.4.2
   ATP + Ammonium + UTP => ADP + CTP + 2 H+ + phosphate  (cytosol)
   Genes: F912_RS16175
   Rhea 16600; KEGG R00571; MetaNetX MNXR96944

14. Nucleoside-Diphosphate Kinase (ATP:UDP), EC 2.7.4.6
   ATP + UDP <=> ADP + UTP  (cytosol)
   Genes: 1217638.3.519_16.peg
   Rhea 25101; KEGG R00156; MetaNetX MNXR101935

15. Uridine triphosphate:AMP phosphotransferase, EC 2.7.4.10
   AMP + UTP <=> ADP + UDP  (cytosol)
   Genes: 1217638.3.1006_17.peg
   MetaNetX MNXR73615

16. Ribonucleoside-Diphosphate Reductase (CDP), EC 1.17.4.1
   CDP + Reduced thioredoxin => dCDP + H2O + Oxidized thioredoxin  (cytosol)
   Genes: F912_RS09300 or F912_RS09310
   KEGG R02024; MetaNetX MNXR104064

17. adenylate kinase (dCTP)
   AMP + dCTP <=> ADP + dCDP  (cytosol)
   Genes: 1217638.3.1006_17.peg

18. Cytidylate Kinase (dCMP), EC 2.7.4.13, 2.7.4.14, 2.7.4.25
   ATP + dCMP <=> ADP + dCDP  (cytosol)
   Genes: F912_RS14345
   Rhea 25097; KEGG R01665; MetaNetX MNXR97053

19. Nucleoside-Diphosphate Kinase (ATP:dCDP), EC 2.7.4.6
   ATP + dCDP <=> ADP + dCTP  (cytosol)
   Genes: F912_RS08345
   Rhea 27681; KEGG R02326; MetaNetX MNXR101939

20. dCTP deaminase, EC 3.5.4.13
   dCTP + H2O + H+ => dUTP + Ammonium  (cytosol)
   Genes: F912_RS09505
   Rhea 22683; KEGG R02325; MetaNetX MNXR97201

21. adenylate kinase (dUTP)
   AMP + dUTP <=> ADP + dUDP  (cytosol)
   Genes: 1217638.3.1006_17.peg

22. Nucleoside-Diphosphate Kinase (ATP:dUDP), EC 2.7.4.6
   ATP + dUDP <=> ADP + dUTP  (cytosol)
   Genes: F912_RS08345
   Rhea 28585; KEGG R02331; MetaNetX MNXR101938

23. Deoxyguanylate Kinase (dGMP:ATP), EC 2.7.4.12, 2.7.4.13, 2.7.4.8
   ATP + dGMP <=> ADP + dGDP  (cytosol)
   Genes: F912_RS23275
   Rhea 12700; KEGG R02090; MetaNetX MNXR97320

24. adenylate kinase (dGTP)
   AMP + dGTP <=> ADP + dGDP  (cytosol)
   Genes: 1217638.3.1006_17.peg

25. Nucleoside-Diphosphate Kinase (ATP:dGDP), EC 2.7.4.6
   ATP + dGDP <=> ADP + dGTP  (cytosol)
   Genes: F912_RS08345
   Rhea 27693; KEGG R01857; MetaNetX MNXR96118

26. Deoxyuridine Phosphorylase, EC 2.4.2.1, 2.4.2.2, 2.4.2.3, 2.4.2.4
   Deoxyuridine + phosphate <=> 2-Deoxy-D-ribose 1-phosphate + uracil  (cytosol)
   Genes: F912_RS24705
   Rhea 22827; KEGG R02484; MetaNetX MNXR97818

27. hypoxanthine dehydrogenase, EC 1.17.1.4
   H2O + Hypoxanthine + NAD+ => H+ + NADH + Xanthine  (cytosol)
   Genes: F912_RS19165 or F912_RS19170 or F912_RS19170
   Rhea 24673; KEGG R01768; MetaNetX MNXR100747

28. Purine-Nucleoside Phosphorylase (Xanthosine), EC 2.4.2.-, 2.4.2.1
   phosphate + xanthosine <=> alpha-D-Ribose 1-phosphate + Xanthine  (cytosol)
   Genes: F912_RS24705
   Rhea 27641; KEGG R02297; MetaNetX MNXR103349

29. Purine-Nucleoside Phosphorylase (Adenosine), EC 2.4.2.1
   Adenosine + phosphate <=> Adenine + alpha-D-Ribose 1-phosphate  (cytosol)
   Genes: F912_RS24705
   Rhea 27645; KEGG R01561; MetaNetX MNXR103343

30. IMP Dehydrogenase, EC 1.1.1.205
   H2O + IMP + NAD+ => H+ + NADH + Xanthosine 5-phosphate  (cytosol)
   Genes: 1217638.3.159_19.peg
   Rhea 11711; KEGG R01130; MetaNetX MNXR100830

31. GMP Synthase, EC 6.3.5.2
   ATP + L-glutamine + H2O + Xanthosine 5-phosphate => AMP + L-glutamate + GMP + 2 H+ + Diphosphate  (cytosol)
   Genes: 1217638.3.3697_17.peg
   Rhea 11683; KEGG R01231; MetaNetX MNXR100384

32. Guanylate Kinase (GMP:ATP), EC 2.7.4.8
   ATP + GMP <=> ADP + GDP  (cytosol)
   Genes: F912_RS23275
   Rhea 20783; KEGG R00332; MetaNetX MNXR100144

33. guanylate kinase (GMPdATP), EC 2.7.4.8
   dATP + GMP <=> dADP + GDP  (cytosol)
   Genes: F912_RS23275
   MetaNetX MNXR69139

34. adenylate kinase (dATP)
   AMP + dATP <=> ADP + dADP  (cytosol)
   Genes: 1217638.3.1006_17.peg

35. Nucleoside-Diphosphate Kinase (ATP:dADP), EC 2.7.4.6
   ATP + dADP <=> ADP + dATP  (cytosol)
   Genes: F912_RS08345
   Rhea 27677; KEGG R01137; MetaNetX MNXR101940

36. ATP:AMP Phosphotransferase Ec:2.7.4.11
   ATP + dAMP(2-) <=> ADP + dADP  (cytosol)
   Genes: F912_RS10785
   MetaNetX MNXR68634

37. 5-Nucleotidase (GMP), EC 3.1.3.5
   GMP + H2O => Guanosine + phosphate  (cytosol)
   Genes: F912_RS15175
   Rhea 27717; KEGG R01227; MetaNetX MNXR100381

38. 5-Nucleotidase (XMP), EC 3.1.3.5
   H2O + Xanthosine 5-phosphate => phosphate + xanthosine  (cytosol)
   Genes: F912_RS15175
   Rhea 28533; KEGG R02719; MetaNetX MNXR102029

39. Nucleoside-Diphosphate Kinase (ATP:GDP), EC 2.7.4.6
   ATP + GDP <=> ADP + GTP  (cytosol)
   Genes: F912_RS08345
   Rhea 27689; KEGG R00330; MetaNetX MNXR96119

40. 5-Nucleotidase (dAMP), EC 3.1.3.5, 3.1.3.89
   dAMP(2-) + H2O => 2-deoxyadenosine + phosphate  (cytosol)
   Genes: F912_RS15175
   Rhea 29374; KEGG R02088; MetaNetX MNXR102036

41. Deoxyadenosine Deaminase, EC 3.5.4.4
   2-deoxyadenosine + H2O + H+ => Deoxyinosine + Ammonium  (cytosol)
   Genes: F912_RS09155 or F912_RS11490
   Rhea 28193; KEGG R02556; MetaNetX MNXR97076

42. 5-Nucleotidase (AMP), EC 3.1.3.5
   AMP + H2O => Adenosine + phosphate  (cytosol)
   Genes: F912_RS15175
   Rhea 29378; KEGG R00183; MetaNetX MNXR102037

43. 5-Nucleotidase (dGMP), EC 3.1.3.5, 3.1.3.89
   dGMP + H2O => Deoxyguanosine + phosphate  (cytosol)
   Genes: F912_RS15175
   Rhea 29382; KEGG R01968; MetaNetX MNXR102038

44. guanosine-3,5-bis(diphosphate) 3-diphosphatase, EC 3.1.7.2
   H2O + Guanosine 3,5-bis(diphosphate) => GDP + Diphosphate  (cytosol)
   Genes: F912_RS23285 or F912_RS08735
   MetaNetX MNXR69771

45. Ribonucleoside-Diphosphate Reductase (ADP), EC 1.17.4.1
   ADP + Reduced thioredoxin => dADP + H2O + Oxidized thioredoxin  (cytosol)
   Genes: F912_RS09300 or F912_RS09310
   KEGG R02017; MetaNetX MNXR104060

46. Ribonucleoside-Diphosphate Reductase (GDP), EC 1.17.4.1
   GDP + Reduced thioredoxin => dGDP + H2O + Oxidized thioredoxin  (cytosol)
   Genes: F912_RS09300 or F912_RS09310
   KEGG R02019; MetaNetX MNXR104062

47. Ribonucleoside-Diphosphate Reductase (UDP), EC 1.17.4.1
   Reduced thioredoxin + UDP => dUDP + H2O + Oxidized thioredoxin  (cytosol)
   Genes: F912_RS09300 or F912_RS09310
   KEGG R02018; MetaNetX MNXR104066

48. Sulfate Adenylyltransferase, EC 2.7.7.4
   ATP + H+ + sulfate => 5-adenylyl sulfate(2-) + Diphosphate  (cytosol)
   Genes: 1217638.3.983_10.peg or 1217638.3.984_9.peg
   KEGG R00529; MetaNetX MNXR104240

49. Adenylyl-Sulfate Kinase, EC 2.7.1.25
   5-adenylyl sulfate(2-) + ATP => ADP + H+ + Phosphoadenosine phosphosulfate  (cytosol)
   Genes: 1217638.3.984_9.peg
   Rhea 24155; KEGG R00509; MetaNetX MNXR95159

50. Thymidylate Synthase, EC 2.1.1.45
   dUMP + 5,10-Methylenetetrahydrofolate => 7,8-Dihydrofolate + dTMP  (cytosol)
   Genes: 1217638.3.479_20.peg
   KEGG R02101; MetaNetX MNXR104889

51. DTMP Kinase, EC 2.7.4.12, 2.7.4.13, 2.7.4.9
   ATP + dTMP => ADP + dTDP  (cytosol)
   Genes: F912_RS19985
   Rhea 13520; KEGG R02094; MetaNetX MNXR97804

52. adenylate kinase (dTTP)
   AMP + dTTP <=> ADP + dTDP  (cytosol)
   Genes: 1217638.3.1006_17.peg

53. Nucleoside-Diphosphate Kinase (ATP:dTDP), EC 2.7.4.6
   ATP + dTDP <=> ADP + dTTP  (cytosol)
   Genes: F912_RS08345
   Rhea 27685; KEGG R02093; MetaNetX MNXR101937

54. UMP Kinase, EC 2.7.4.14, 2.7.4.22, 2.7.4.4
   ATP + UMP <=> ADP + UDP  (cytosol)
   KEGG R00158; MetaNetX MNXR105118

55. ITPcytidine 5-phosphotransferase, EC 2.7.4.14
   Cytidine + ITP(3-) => CMP + H+ + IDP(3-)  (cytosol)
   Genes: F912_RS14345
   MetaNetX MNXR73711

56. Nucleoside-Diphosphate Kinase (ATP:IDP), EC 2.7.4.6
   ATP + IDP(3-) <=> ADP + ITP(3-)  (cytosol)
   Genes: F912_RS08345
   Rhea 30350; KEGG R00722; MetaNetX MNXR101941